bin25_SPAdes_re-assembly_contigs.fa_assembly.RAST.mdl (vicru93/Community-scale-metabolic-modelling-in-AD): Transport, Outer Membrane Porin
Organism: an organism or community that the file does not name
6 reactions and 7 genes.
The model file names no subsystems; reactions are grouped by the subsystem or pathway that their identifiers have in BiGG, VMH, KEGG or MetaCyc, so a group may be only a fragment of its pathway.

1. magnesium transport in/out via permease (no H+), EC 1.A.35.-.-
   Mg [cytosol] <=> Mg [extracellular space]
   Genes: bin25_SPAdes_re-assembly_contigs.fa_assembly.RAST.CDS.2853_mRNA and bin25_SPAdes_re-assembly_contigs.fa_assembly.RAST.CDS.2853

2. Potassium uptake, EC 1.A.1.-.-
   K+ [cytosol] => K+ [extracellular space]
   Genes: bin25_SPAdes_re-assembly_contigs.fa_assembly.RAST.CDS.2698 and bin25_SPAdes_re-assembly_contigs.fa_assembly.RAST.CDS.661 and bin25_SPAdes_re-assembly_contigs.fa_assembly.RAST.CDS.1007

3. iron (II) transport via diffusion (extracellular to periplasm)
   Fe2+ [cytosol] <=> Fe2+ [extracellular space]
   Genes: bin25_SPAdes_re-assembly_contigs.fa_assembly.RAST.CDS.2360_mRNA and bin25_SPAdes_re-assembly_contigs.fa_assembly.RAST.CDS.2360

4. O2 transport via diffusion
   O2 [extracellular space] => O2 [cytosol]

5. hydrogen transport via diffusion (extracellular to periplasm)
   H2 [cytosol] <=> H2 [extracellular space]

6. thiosulfate transport via diffusion (extracellular to periplasm)
   H2S2O3 [cytosol] <=> H2S2O3 [extracellular space]